Cardiolipin Biosynthesis CL(16:1(9Z)/14:0/18:2(9Z,12Z)/18:4(6Z,9Z,12Z,15Z)) (SMP0640261)

Organism: Rattus norvegicus
Category: Metabolite Pathway / Metabolic
Propagated by homology from SMP0209414

Summary
Cardiolipin (CL) is an important component of the inner mitochondrial membrane where it constitutes about 20% of the total lipid composition. It is essential for the optimal function of numerous enzymes that are involved in mitochondrial energy metabolism (Wikipedia). Cardiolipin biosynthesis occurs mainly in the mitochondria, but there also exists an alternative synthesis route for CDP-diacylglycerol that takes place in the endoplasmic reticulum. This second route may supplement this pathway. All membrane-localized enzymes are coloured dark green in the image. First, dihydroxyacetone phosphate (or glycerone phosphate) from glycolysis is used by the cytosolic enzyme glycerol-3-phosphate dehydrogenase [NAD(+)] to synthesize sn-glycerol 3-phosphate. Second, the mitochondrial outer membrane enzyme glycerol-3-phosphate acyltransferase esterifies an acyl-group to the sn-1 position of sn-glycerol 3-phosphate to form 1-acyl-sn-glycerol 3-phosphate (lysophosphatidic acid or LPA). Third, the enzyme 1-acyl-sn-glycerol-3-phosphate acyltransferase converts LPA into phosphatidic acid (PA or 1,2-diacyl-sn-glycerol 3-phosphate) by esterifying an acyl-group to the sn-2 position of the glycerol backbone. PA is then transferred to the inner mitochondrial membrane to continue cardiolipin synthesis. Fourth, magnesium-dependent phosphatidate cytidylyltransferase catalyzes the conversion of PA into CDP-diacylglycerol. Fifth, CDP-diacylglycerol--glycerol-3-phosphate 3-phosphatidyltransferase synthesizes phosphatidylglycerophosphate (PGP). Sixth, phosphatidylglycerophosphatase and protein-tyrosine phosphatase dephosphorylates PGP to form phosphatidylglycerol (PG). Last, cardiolipin synthase catalyzes the synthesis of cardiolipin by transferring a phosphatidyl group from a second CDP-diacylglycerol to PG. It requires a divalent metal cation cofactor.

References
PMID 15057822, PMID 22673903, PMID 15489334, PMID 15632090